# Phenylalanine, tyrosine and tryptophan biosynthesis - Clostridium botulinum B Eklund 17B (NRP)
KEGG pathway cbk00400
Organism: Clostridium botulinum B Eklund 17B (NRP) (Prokaryotes > Bacteria > Clostridia > Clostridium)
The steps and any description are KEGG's general ones. This genome's genes are matched to them by orthology.
Class: Metabolism > Amino acid metabolism

## Shikimate pathway, phosphoenolpyruvate + erythrose-4P => chorismate (module M00022, partly present)
1) Phosphoenolpyruvate + D-Erythrose 4-phosphate => 2-Dehydro-3-deoxy-D-arabino-heptonate 7-phosphate. Phosphoenolpyruvate + D-Erythrose 4-phosphate + H2O <=> 2-Dehydro-3-deoxy-D-arabino-heptonate 7-phosphate + Orthophosphate (R01826, EC 2.5.1.54). Catalysed by 3-deoxy-7-phosphoheptulonate synthase: aroF (CLL_A3144), aroF (CLL_A3137).
2) 2-Dehydro-3-deoxy-D-arabino-heptonate 7-phosphate => 3-Dehydroquinate. 2-Dehydro-3-deoxy-D-arabino-heptonate 7-phosphate <=> 3-Dehydroquinate + Orthophosphate (R03083, EC 4.2.3.4). Catalysed by 3-dehydroquinate synthase: aroB (CLL_A3143).
3) 3-Dehydroquinate <=> 3-Dehydroshikimate. 3-Dehydroquinate <=> 3-Dehydroshikimate + H2O (R03084, EC 4.2.1.10). Catalysed by 3-dehydroquinate dehydratase I: aroD (CLL_A2227).
4) 3-Dehydroshikimate <=> Shikimate. Reaction R02413. No gene is listed for this step.
5) Shikimate => Shikimate 3-phosphate. ATP + Shikimate <=> ADP + Shikimate 3-phosphate (R02412, EC 2.7.1.71). Catalysed by shikimate kinase: aroK (CLL_A3138).
6) Shikimate 3-phosphate <=> 5-O-(1-Carboxyvinyl)-3-phosphoshikimate. Phosphoenolpyruvate + Shikimate 3-phosphate <=> Orthophosphate + 5-O-(1-Carboxyvinyl)-3-phosphoshikimate (R03460, EC 2.5.1.19). Catalysed by 3-phosphoshikimate 1-carboxyvinyltransferase: aroA (CLL_A3142).
7) 5-O-(1-Carboxyvinyl)-3-phosphoshikimate => Chorismate. 5-O-(1-Carboxyvinyl)-3-phosphoshikimate <=> Chorismate + Orthophosphate (R01714, EC 4.2.3.5). Catalysed by chorismate synthase: aroC (CLL_A3141).

## Phenylalanine biosynthesis, chorismate => phenylpyruvate => phenylalanine (module M00024, partly present)
1) Chorismate <=> Prephenate (R01715, EC 5.4.99.5). Catalysed by chorismate mutase: CLL_A2896; chorismate mutase / prephenate dehydratase: CLL_A3140.
2) Prephenate => Phenylpyruvate. Prephenate <=> Phenylpyruvate + H2O + CO2 (R01373, EC 4.2.1.51). Catalysed by chorismate mutase / prephenate dehydratase: CLL_A3140.
3) Phenylpyruvate <=> L-Phenylalanine. L-Phenylalanine + 2-Oxoglutarate <=> Phenylpyruvate + L-Glutamate (R00694, EC 2.6.1.1). Catalysed by aspartate aminotransferase: aspB (CLL_A0792); aspartate aminotransferase: CLL_A3292.

## Tyrosine biosynthesis, chorismate => HPP => tyrosine (module M00025, partly present)
1) Chorismate <=> Prephenate. Reaction R01715 (CLL_A2896, CLL_A3140), as in step 1 of module M00024.
2) Prephenate <=> 3-(4-Hydroxyphenyl)pyruvate. Prephenate + NAD+ <=> 3-(4-Hydroxyphenyl)pyruvate + CO2 + NADH + H+ (R01728, EC 1.3.1.12). Catalysed by prephenate dehydrogenase: CLL_A3136.
3) 3-(4-Hydroxyphenyl)pyruvate <=> L-Tyrosine. L-Tyrosine + 2-Oxoglutarate <=> 3-(4-Hydroxyphenyl)pyruvate + L-Glutamate (R00734, EC 2.6.1.1). Catalysed by aspartate aminotransferase: aspB; aspartate aminotransferase: CLL_A3292.

## Further reactions
* N-(5-Phospho-D-ribosyl)anthranilate <=> 1-(2-Carboxyphenylamino)-1-deoxy-D-ribulose 5-phosphate (R03509, EC 5.3.1.24). Catalysed by phosphoribosylanthranilate isomerase: trpF (CLL_A3003).
* Indoleglycerol phosphate <=> L-Tryptophan. L-Serine + Indoleglycerol phosphate <=> L-Tryptophan + D-Glyceraldehyde 3-phosphate + H2O (R02722, EC 4.2.1.20). Catalysed by tryptophan synthase beta chain: trpB (CLL_A1973).
* L-Arogenate => L-Phenylalanine. L-Arogenate <=> L-Phenylalanine + H2O + CO2 (R00691, EC 4.2.1.51). Catalysed by chorismate mutase / prephenate dehydratase: CLL_A3140.
* Indoleglycerol phosphate <=> Indole. Indoleglycerol phosphate <=> Indole + D-Glyceraldehyde 3-phosphate (R02340, EC 4.2.1.20). Catalysed by tryptophan synthase beta chain: trpB.
* Indole => L-Tryptophan. L-Serine + Indole <=> L-Tryptophan + H2O (R00674, EC 4.2.1.20). Catalysed by tryptophan synthase beta chain: trpB.
